Lysine biosynthesis in Geotalea daltonii FRC-32
Subsystem of KBase model GCF_000022265.1, a genome-scale metabolic model of Geotalea daltonii FRC-32. It holds 8 reactions and 6 genes.
The model file names no subsystems; reactions are grouped by the subsystem or pathway that their identifiers have in BiGG, VMH, KEGG or MetaCyc, so a group may be only a fragment of its pathway.

- LL-2,6-Diaminopimelate ⇌ meso-2,6-Diaminopimelate in the cytosol. LL-2,6-Diaminoheptanedioate 2-epimerase (EC 5.1.1.7), encoded by GEOB_RS06970.
- ATP + meso-2,6-Diaminopimelate + UDP-N-acetylmuramoyl-L-alanyl-D-glutamate → ADP + Phosphate + H+ + UDP-N-acetylmuramoyl-L-alanyl-D-gamma-glutamyl-meso-2-6-diaminopimelate in the cytosol. UDP-N-acetylmuramoyl-L-alanyl-D-glutamate:(L)-meso-2,6-diaminoheptanedioate gamma-ligase (ADP-forming) (EC 6.3.2.13), encoded by GEOB_RS03860.
- ATP + Ala-Ala + UDP-N-acetylmuramoyl-L-alanyl-D-gamma-glutamyl-meso-2-6-diaminopimelate → ADP + Phosphate + H+ + UDP-N-acetylmuramoyl-L-alanyl-D-glutamyl-6-carboxy-L-lysyl-D-alanyl- D-alanine in the cytosol. UDP-N-acetylmuramoyl-L-alanyl-D-glutamyl-meso-2,6-diaminoheptanedioate:D-alanyl-D-alanine ligase(ADP-forming) (EC 6.3.2.10, 6.3.2.15), no gene assigned.
- H+ + meso-2,6-Diaminopimelate → CO2 + L-Lysine in the cytosol. meso-2,6-diaminoheptanedioate carboxy-lyase (L-lysine-forming) (EC 4.1.1.20), encoded by GEOB_RS05690 and GEOB_RS05620.
- L-2-Amino-6-oxopimelate → H2O + H+ + tetrahydrodipicolinate in the cytosol. rxn03012 (EC 3.5.99.-), no gene assigned.
- 2-Oxoglutarate + LL-2,6-Diaminopimelate ⇌ H2O + L-Glutamate + H+ + tetrahydrodipicolinate in the cytosol. LL-2,6-diaminoheptanedioate:2-oxoglutarate aminotransferase (EC 2.6.1.83), encoded by GEOB_RS05645.
- H2O + Acetyl-CoA + 2-Oxoglutarate → CoA + H+ + Homocitrate in the cytosol. acetyl-CoA:2-oxoglutarate C-acetyltransferase (thioester-hydrolysing, carboxymethyl forming) (EC 2.3.3.14, 4.1.3.21), encoded by GEOB_RS12760.
- NADPH + H+ + Dihydrodipicolinate → NADP + tetrahydrodipicolinate in the cytosol. 2,3,4,5-Tetrahydrodipicolinate:NADP+ oxidoreductase (EC 1.3.1.26), no gene assigned.

Genes: GEOB_RS06970, GEOB_RS03860, GEOB_RS05690, GEOB_RS05620, GEOB_RS05645, GEOB_RS12760